A KEGG organism pathway
Organism: Mycoplasmoides gallisepticum R(low) (Prokaryotes > Bacteria > Mycoplasmatota > Mycoplasmoides)
Genes are placed on KEGG's reference pathway by orthology. The organism may not use every step.

Reactions
* 5-Amino-6-(5'-phospho-D-ribitylamino)uracil => 5-Amino-6-(1-D-ribitylamino)uracil. 5-Amino-6-(5'-phospho-D-ribitylamino)uracil + H2O <=> 5-Amino-6-(1-D-ribitylamino)uracil + Orthophosphate (R07280, EC 3.1.3.104). Catalysed by 5-amino-6-(5-phospho-D-ribitylamino)uracil phosphatase: MGA_0295.

The pathway described above: Riboflavin metabolism - Mycoplasmoides gallisepticum R(low)
KEGG pathway mga00740
Class: Metabolism > Metabolism of cofactors and vitamins
